Pathway: Metabolic pathways - Marinobacterium aestuarii (part 2 of 10)
KEGG pathway mars01100
Organism: Marinobacterium aestuarii (Prokaryotes > Bacteria > other Gammaproteobacteria > Marinobacterium)
Projected from a reference pathway through KEGG orthologs, so not all of it need apply to this organism.

De novo purine biosynthesis, PRPP + glutamine => IMP (module M00048, complete in this genome):
6) Aminoimidazole ribotide <=> 5-Carboxyamino-1-(5-phospho-D-ribosyl)imidazole. ATP + Aminoimidazole ribotide + HCO3- <=> ADP + Orthophosphate + 5-Carboxyamino-1-(5-phospho-D-ribosyl)imidazole (R07404, EC 6.3.4.18). Catalysed by 5-(carboxyamino)imidazole ribonucleotide synthase: A8C75_00265.
7) 5-Carboxyamino-1-(5-phospho-D-ribosyl)imidazole <=> 1-(5-Phospho-D-ribosyl)-5-amino-4-imidazolecarboxylate (R07405, EC 5.4.99.18). Catalysed by 5-(carboxyamino)imidazole ribonucleotide mutase: A8C75_00270.
8) 1-(5-Phospho-D-ribosyl)-5-amino-4-imidazolecarboxylate <=> 1-(5'-Phosphoribosyl)-5-amino-4-(N-succinocarboxamide)-imidazole. ATP + 1-(5-Phospho-D-ribosyl)-5-amino-4-imidazolecarboxylate + L-Aspartate <=> ADP + Orthophosphate + 1-(5'-Phosphoribosyl)-5-amino-4-(N-succinocarboxamide)-imidazole (R04591, EC 6.3.2.6). Catalysed by phosphoribosylaminoimidazole-succinocarboxamide synthase: A8C75_02325.
9) 1-(5'-Phosphoribosyl)-5-amino-4-(N-succinocarboxamide)-imidazole <=> 1-(5'-Phosphoribosyl)-5-amino-4-imidazolecarboxamide. 1-(5'-Phosphoribosyl)-5-amino-4-(N-succinocarboxamide)-imidazole <=> Fumarate + 1-(5'-Phosphoribosyl)-5-amino-4-imidazolecarboxamide (R04559, EC 4.3.2.2). Catalysed by adenylosuccinate lyase: A8C75_12200.
10) 1-(5'-Phosphoribosyl)-5-amino-4-imidazolecarboxamide <=> 1-(5'-Phosphoribosyl)-5-formamido-4-imidazolecarboxamide. 10-Formyltetrahydrofolate + 1-(5'-Phosphoribosyl)-5-amino-4-imidazolecarboxamide <=> Tetrahydrofolate + 1-(5'-Phosphoribosyl)-5-formamido-4-imidazolecarboxamide (R04560, EC 2.1.2.3). Catalysed by phosphoribosylaminoimidazolecarboxamide formyltransferase / IMP cyclohydrolase: A8C75_17185.
11) 1-(5'-Phosphoribosyl)-5-formamido-4-imidazolecarboxamide <=> IMP. IMP + H2O <=> 1-(5'-Phosphoribosyl)-5-formamido-4-imidazolecarboxamide (R01127, EC 3.5.4.10). Catalysed by phosphoribosylaminoimidazolecarboxamide formyltransferase / IMP cyclohydrolase: A8C75_17185.

Valine/isoleucine biosynthesis, pyruvate => valine / 2-oxobutanoate => isoleucine (module M00019, complete in this genome):
1) Pyruvate <=> (S)-2-Acetolactate. (S)-2-Acetolactate + CO2 <=> 2 Pyruvate (R00226, EC 2.2.1.6). Catalysed by acetolactate synthase I/II/III large subunit: A8C75_00645, A8C75_10550; acetolactate synthase I/III small subunit: A8C75_00640.
2) (S)-2-Acetolactate <=> 3-Hydroxy-3-methyl-2-oxobutanoic acid (R05071, EC 1.1.1.86). Catalysed by ketol-acid reductoisomerase: A8C75_13745.
3) 3-Hydroxy-3-methyl-2-oxobutanoic acid => (R)-2,3-Dihydroxy-3-methylbutanoate. (R)-2,3-Dihydroxy-3-methylbutanoate + NADP+ <=> 3-Hydroxy-3-methyl-2-oxobutanoic acid + NADPH + H+ (R04440, EC 1.1.1.86). Catalysed by ketol-acid reductoisomerase: A8C75_13745.
- Alternative to steps 2-3: (S)-2-Acetolactate => (R)-2,3-Dihydroxy-3-methylbutanoate. (R)-2,3-Dihydroxy-3-methylbutanoate + NADP+ <=> (S)-2-Acetolactate + NADPH + H+ (R04439, EC 1.1.1.86). Catalysed by ketol-acid reductoisomerase: A8C75_13745.
4) (R)-2,3-Dihydroxy-3-methylbutanoate <=> 3-Methyl-2-oxobutanoic acid. (R)-2,3-Dihydroxy-3-methylbutanoate <=> 3-Methyl-2-oxobutanoic acid + H2O (R04441, EC 4.2.1.9). Catalysed by dihydroxy-acid dehydratase: A8C75_01165.
5) 3-Methyl-2-oxobutanoic acid <=> L-Valine. L-Valine + 2-Oxoglutarate <=> 3-Methyl-2-oxobutanoic acid + L-Glutamate (R01214, EC 2.6.1.42). Catalysed by branched-chain amino acid aminotransferase: A8C75_01220.
6) New starting compound: 2-Oxobutanoate <=> (S)-2-Aceto-2-hydroxybutanoate. Pyruvate + 2-Oxobutanoate <=> (S)-2-Aceto-2-hydroxybutanoate + CO2 (R08648, EC 2.2.1.6). Catalysed by acetolactate synthase I/II/III large subunit: A8C75_00645, A8C75_10550; acetolactate synthase I/III small subunit: A8C75_00640.
7) (S)-2-Aceto-2-hydroxybutanoate <=> (R)-3-Hydroxy-3-methyl-2-oxopentanoate (R05069, EC 1.1.1.86). Catalysed by ketol-acid reductoisomerase: A8C75_13745.
8) (R)-3-Hydroxy-3-methyl-2-oxopentanoate => (R)-2,3-Dihydroxy-3-methylpentanoate. (R)-2,3-Dihydroxy-3-methylpentanoate + NADP+ <=> (R)-3-Hydroxy-3-methyl-2-oxopentanoate + NADPH + H+ (R05068, EC 1.1.1.86). Catalysed by ketol-acid reductoisomerase: A8C75_13745.
9) (R)-2,3-Dihydroxy-3-methylpentanoate <=> (S)-3-Methyl-2-oxopentanoic acid. (R)-2,3-Dihydroxy-3-methylpentanoate <=> (S)-3-Methyl-2-oxopentanoic acid + H2O (R05070, EC 4.2.1.9). Catalysed by dihydroxy-acid dehydratase: A8C75_01165.
10) (S)-3-Methyl-2-oxopentanoic acid <=> L-Isoleucine. L-Isoleucine + 2-Oxoglutarate <=> (S)-3-Methyl-2-oxopentanoic acid + L-Glutamate (R02199, EC 2.6.1.42). Catalysed by branched-chain amino acid aminotransferase: A8C75_01220.

Glycolysis (Embden-Meyerhof pathway), glucose => pyruvate (module M00001, complete in this genome):
1) alpha-D-Glucose <=> alpha-D-Glucose 6-phosphate. ATP + alpha-D-Glucose <=> ADP + alpha-D-Glucose 6-phosphate (R01786, EC 2.7.1.2). Catalysed by glucokinase: A8C75_11760.
2) alpha-D-Glucose 6-phosphate <=> D-Fructose 6-phosphate (R13199, EC 5.3.1.9). Catalysed by glucose-6-phosphate isomerase: A8C75_14335, A8C75_15050.
3) D-Fructose 6-phosphate <=> D-Fructose 1,6-bisphosphate. ATP + D-Fructose 6-phosphate <=> ADP + D-Fructose 1,6-bisphosphate (R00756, EC 2.7.1.11). Catalysed by 6-phosphofructokinase 1: A8C75_19870.
4) D-Fructose 1,6-bisphosphate <=> Glycerone phosphate + D-Glyceraldehyde 3-phosphate (R01068, EC 4.1.2.13). Catalysed by fructose-bisphosphate aldolase, class I: A8C75_12535; fructose-bisphosphate aldolase, class II: A8C75_01525.
5) Glycerone phosphate <=> D-Glyceraldehyde 3-phosphate. D-Glyceraldehyde 3-phosphate <=> Glycerone phosphate (R01015, EC 5.3.1.1). Catalysed by triosephosphate isomerase (TIM): A8C75_14585, A8C75_22280.
6) D-Glyceraldehyde 3-phosphate <=> 3-Phospho-D-glyceroyl phosphate. D-Glyceraldehyde 3-phosphate + Orthophosphate + NAD+ <=> 3-Phospho-D-glyceroyl phosphate + NADH + H+ (R01061, EC 1.2.1.12). Catalysed by glyceraldehyde 3-phosphate dehydrogenase (phosphorylating): A8C75_08005, A8C75_11770.
7) 3-Phospho-D-glyceroyl phosphate <=> 3-Phospho-D-glycerate. ATP + 3-Phospho-D-glycerate <=> ADP + 3-Phospho-D-glyceroyl phosphate (R01512, EC 2.7.2.3). Catalysed by phosphoglycerate kinase: A8C75_01520.
8) 3-Phospho-D-glycerate <=> 2-Phospho-D-glycerate. 2-Phospho-D-glycerate <=> 3-Phospho-D-glycerate (R01518, EC 5.4.2.11, 5.4.2.12). Catalysed by 2,3-bisphosphoglycerate-independent phosphoglycerate mutase: A8C75_20330; 2,3-bisphosphoglycerate-dependent phosphoglycerate mutase: A8C75_07290.
9) 2-Phospho-D-glycerate <=> Phosphoenolpyruvate. 2-Phospho-D-glycerate <=> Phosphoenolpyruvate + H2O (R00658, EC 4.2.1.11). Catalysed by enolase 1/2/3: A8C75_02980, A8C75_14580.
10) Phosphoenolpyruvate <=> Pyruvate. ATP + Pyruvate <=> ADP + Phosphoenolpyruvate (R00200, EC 2.7.1.40). Catalysed by pyruvate kinase: A8C75_11775, A8C75_12405, A8C75_16255, A8C75_21235.

Lysine biosynthesis, succinyl-DAP pathway, aspartate => lysine (module M00016, complete in this genome):
1) L-Aspartate <=> 4-Phospho-L-aspartate. ATP + L-Aspartate <=> ADP + 4-Phospho-L-aspartate (R00480, EC 2.7.2.4). Catalysed by aspartate kinase: A8C75_01145, A8C75_03455.
2) 4-Phospho-L-aspartate <=> L-Aspartate 4-semialdehyde. L-Aspartate 4-semialdehyde + Orthophosphate + NADP+ <=> 4-Phospho-L-aspartate + NADPH + H+ (R02291, EC 1.2.1.11). Catalysed by aspartate-semialdehyde dehydrogenase: A8C75_12835, A8C75_12840.
3) L-Aspartate 4-semialdehyde <=> (2S,4S)-4-Hydroxy-2,3,4,5-tetrahydrodipicolinate. L-Aspartate 4-semialdehyde + Pyruvate <=> (2S,4S)-4-Hydroxy-2,3,4,5-tetrahydrodipicolinate + H2O (R10147, EC 4.3.3.7). Catalysed by 4-hydroxy-tetrahydrodipicolinate synthase: A8C75_03815, A8C75_07835.
4) (2S,4S)-4-Hydroxy-2,3,4,5-tetrahydrodipicolinate <=> 2,3,4,5-Tetrahydrodipicolinate. 2,3,4,5-Tetrahydrodipicolinate + NAD+ + H2O <=> (2S,4S)-4-Hydroxy-2,3,4,5-tetrahydrodipicolinate + NADH + H+ (R04198, EC 1.17.1.8). Catalysed by 4-hydroxy-tetrahydrodipicolinate reductase: A8C75_02390. Alternatively: 2,3,4,5-Tetrahydrodipicolinate + NADP+ + H2O <=> (2S,4S)-4-Hydroxy-2,3,4,5-tetrahydrodipicolinate + NADPH + H+ (R04199, EC 1.17.1.8). Catalysed by 4-hydroxy-tetrahydrodipicolinate reductase: A8C75_02390.
5) 2,3,4,5-Tetrahydrodipicolinate <=> N-Succinyl-2-L-amino-6-oxoheptanedioate. Succinyl-CoA + 2,3,4,5-Tetrahydrodipicolinate + H2O <=> CoA + N-Succinyl-2-L-amino-6-oxoheptanedioate (R04365, EC 2.3.1.117). Catalysed by 2,3,4,5-tetrahydropyridine-2,6-dicarboxylate N-succinyltransferase: A8C75_18405.
6) N-Succinyl-2-L-amino-6-oxoheptanedioate <=> N-Succinyl-LL-2,6-diaminoheptanedioate. N-Succinyl-LL-2,6-diaminoheptanedioate + 2-Oxoglutarate <=> N-Succinyl-2-L-amino-6-oxoheptanedioate + L-Glutamate (R04475, EC 2.6.1.17). Catalysed by acetylornithine/N-succinyldiaminopimelate aminotransferase: A8C75_06125; N-succinyldiaminopimelate aminotransferase: A8C75_18395.
7) N-Succinyl-LL-2,6-diaminoheptanedioate <=> LL-2,6-Diaminoheptanedioate. N-Succinyl-LL-2,6-diaminoheptanedioate + H2O <=> Succinate + LL-2,6-Diaminoheptanedioate (R02734, EC 3.5.1.18). Catalysed by succinyl-diaminopimelate desuccinylase: A8C75_18410.
8) LL-2,6-Diaminoheptanedioate <=> meso-2,6-Diaminoheptanedioate (R02735, EC 5.1.1.7). Catalysed by diaminopimelate epimerase: A8C75_01345.
9) meso-2,6-Diaminoheptanedioate <=> L-Lysine. meso-2,6-Diaminoheptanedioate <=> L-Lysine + CO2 (R00451, EC 4.1.1.20). Catalysed by diaminopimelate decarboxylase: A8C75_01340, A8C75_08475, A8C75_22585.

Heme biosynthesis, plants and bacteria, glutamate => heme (module M00121, complete in this genome):
1) L-Glutamate <=> L-Glutamyl-tRNA(Glu). tRNA(Glu) + L-Glutamate + ATP <=> L-Glutamyl-tRNA(Glu) + Diphosphate + AMP (R05578, EC 6.1.1.17). Catalysed by glutamyl-tRNA synthetase: A8C75_08750.
2) L-Glutamyl-tRNA(Glu) <=> (S)-4-Amino-5-oxopentanoate. L-Glutamyl-tRNA(Glu) + NADPH + H+ <=> (S)-4-Amino-5-oxopentanoate + tRNA(Glu) + NADP+ (R04109, EC 1.2.1.70). Catalysed by glutamyl-tRNA reductase: A8C75_19085.
3) (S)-4-Amino-5-oxopentanoate <=> 5-Aminolevulinate. 5-Aminolevulinate <=> (S)-4-Amino-5-oxopentanoate (R02272, EC 5.4.3.8). Catalysed by glutamate-1-semialdehyde 2,1-aminomutase: A8C75_22095.
4) 5-Aminolevulinate <=> Porphobilinogen. 2 5-Aminolevulinate <=> Porphobilinogen + 2 H2O (R00036, EC 4.2.1.24). Catalysed by porphobilinogen synthase: A8C75_00705.
5) Porphobilinogen <=> Hydroxymethylbilane. 4 Porphobilinogen + H2O <=> Hydroxymethylbilane + 4 Ammonia (R00084, EC 2.5.1.61). Catalysed by hydroxymethylbilane synthase: A8C75_21665.
6) Hydroxymethylbilane <=> Uroporphyrinogen III. Hydroxymethylbilane <=> Uroporphyrinogen III + H2O (R03165, EC 4.2.1.75). Catalysed by uroporphyrinogen-III synthase: A8C75_21670.
7) Uroporphyrinogen III <=> Coproporphyrinogen III. Uroporphyrinogen III <=> Coproporphyrinogen III + 4 CO2 (R03197, EC 4.1.1.37). Catalysed by uroporphyrinogen decarboxylase: A8C75_02020.
8) Coproporphyrinogen III <=> Protoporphyrinogen IX. Coproporphyrinogen III + Oxygen <=> Protoporphyrinogen IX + 2 CO2 + 2 H2O (R03220, EC 1.3.3.3). Catalysed by coproporphyrinogen III oxidase: A8C75_00130.
9) Protoporphyrinogen IX <=> Protoporphyrin. Protoporphyrinogen IX + 3 Acceptor <=> Protoporphyrin + 3 Reduced acceptor (R12605, EC 1.3.99.-). Catalysed by protoporphyrinogen IX oxidase: A8C75_01890.
10) Protoporphyrin <=> Heme. Protoporphyrin + Fe2+ <=> Heme + 2 H+ (R00310, EC 4.98.1.1). Catalysed by protoporphyrin/coproporphyrin ferrochelatase: A8C75_16435.

Cobalamin biosynthesis, cobyrinate a,c-diamide => cobalamin (module M00122, complete in this genome):
1) Cob(II)yrinate a,c diamide <=> Adenosyl cobyrinate a,c diamide. 2 ATP + 2 Cob(II)yrinate a,c diamide + [Reduced NADPH---hemoprotein reductase] <=> 2 Triphosphate + 2 Adenosyl cobyrinate a,c diamide + [Oxidized NADPH---hemoprotein reductase] (R12184, EC 2.5.1.17). Catalysed by cob(I)alamin adenosyltransferase: A8C75_05910; cob(I)alamin adenosyltransferase: A8C75_13710.
2) Adenosyl cobyrinate a,c diamide <=> Adenosyl cobyrinate hexaamide. Adenosyl cobyrinate a,c diamide + 4 L-Glutamine + 4 ATP + 4 H2O <=> Adenosyl cobyrinate hexaamide + 4 L-Glutamate + 4 Orthophosphate + 4 ADP (R05225, EC 6.3.5.10). Catalysed by adenosylcobyric acid synthase: A8C75_13690.
3) Adenosyl cobyrinate hexaamide <=> Adenosyl cobinamide. ATP + Adenosyl cobyrinate hexaamide + (R)-1-Aminopropan-2-ol <=> ADP + Orthophosphate + Adenosyl cobinamide (R07302, EC 6.3.1.10). Catalysed by cobalamin biosynthesis protein CobC: A8C75_13695; adenosylcobinamide-phosphate synthase: A8C75_13700.
4) Adenosyl cobinamide <=> Adenosyl cobinamide phosphate. Adenosyl cobinamide + ATP <=> Adenosyl cobinamide phosphate + ADP (R05221, EC 2.7.1.156). Catalysed by adenosylcobinamide kinase / adenosylcobinamide-phosphate guanylyltransferase: A8C75_05890. Alternatively: Adenosyl cobinamide + GTP <=> Adenosyl cobinamide phosphate + GDP (R06558, EC 2.7.1.156). Catalysed by adenosylcobinamide kinase / adenosylcobinamide-phosphate guanylyltransferase: A8C75_05890.
- Alternative to steps 3-4: Adenosyl cobyrinate hexaamide <=> Adenosyl cobinamide phosphate. Adenosyl cobyrinate hexaamide + D-1-Aminopropan-2-ol O-phosphate + ATP <=> Adenosyl cobinamide phosphate + ADP + Orthophosphate (R06529, EC 6.3.1.10). Catalysed by cobalamin biosynthesis protein CobC: A8C75_13695; adenosylcobinamide-phosphate synthase: A8C75_13700.
5) Adenosyl cobinamide phosphate <=> Adenosine-GDP-cobinamide. Adenosyl cobinamide phosphate + GTP <=> Adenosine-GDP-cobinamide + Diphosphate (R05222, EC 2.7.7.62). Catalysed by adenosylcobinamide kinase / adenosylcobinamide-phosphate guanylyltransferase: A8C75_05890.
6) New starting compound: Dimethylbenzimidazole <=> N1-(5-Phospho-alpha-D-ribosyl)-5,6-dimethylbenzimidazole. Nicotinate D-ribonucleotide + Dimethylbenzimidazole <=> Nicotinate + N1-(5-Phospho-alpha-D-ribosyl)-5,6-dimethylbenzimidazole + H+ (R04148, EC 2.4.2.21). Catalysed by nicotinate-nucleotide--dimethylbenzimidazole phosphoribosyltransferase: A8C75_05895.
7) N1-(5-Phospho-alpha-D-ribosyl)-5,6-dimethylbenzimidazole <=> alpha-Ribazole. N1-(5-Phospho-alpha-D-ribosyl)-5,6-dimethylbenzimidazole + H2O <=> alpha-Ribazole + Orthophosphate (R04594, EC 3.1.3.73). Catalysed by alpha-ribazole phosphatase: A8C75_05900.
8) Adenosine-GDP-cobinamide + alpha-Ribazole <=> Cobamide coenzyme. Cobamide coenzyme + GMP <=> Adenosine-GDP-cobinamide + alpha-Ribazole (R05223, EC 2.7.8.26). Catalysed by adenosylcobinamide-GDP ribazoletransferase: A8C75_07860.

Pimeloyl-ACP biosynthesis, BioC-BioH pathway, malonyl-ACP => pimeloyl-ACP (module M00572, complete in this genome):
1) Malonyl-[acyl-carrier protein] <=> Malonyl-[acp] methyl ester. S-Adenosyl-L-methionine + Malonyl-[acyl-carrier protein] <=> S-Adenosyl-L-homocysteine + Malonyl-[acp] methyl ester (R09543, EC 2.1.1.197). Catalysed by malonyl-CoA O-methyltransferase: A8C75_04755.
2) Malonyl-[acp] methyl ester <=> 3-Ketoglutaryl-[acp] methyl ester. Malonyl-[acp] methyl ester + Malonyl-[acyl-carrier protein] <=> 3-Ketoglutaryl-[acp] methyl ester + CO2 + Acyl-carrier protein (R10115, EC 2.3.1.179, 2.3.1.41). Catalysed by 3-oxoacyl-[acyl-carrier-protein] synthase I: A8C75_21090; 3-oxoacyl-[acyl-carrier-protein] synthase II: A8C75_09350.
3) 3-Ketoglutaryl-[acp] methyl ester <=> 3-Hydroxyglutaryl-[acp] methyl ester. 3-Ketoglutaryl-[acp] methyl ester + NADPH + H+ <=> 3-Hydroxyglutaryl-[acp] methyl ester + NADP+ (R10116, EC 1.1.1.100). Catalysed by 3-oxoacyl-[acyl-carrier protein] reductase: A8C75_02210, A8C75_02245, fabG, A8C75_15820, A8C75_19390.
4) 3-Hydroxyglutaryl-[acp] methyl ester <=> Enoylglutaryl-[acp] methyl ester. 3-Hydroxyglutaryl-[acp] methyl ester <=> Enoylglutaryl-[acp] methyl ester + H2O (R10117, EC 4.2.1.59). Catalysed by 3-hydroxyacyl-[acyl-carrier-protein] dehydratase: A8C75_02940.
5) Enoylglutaryl-[acp] methyl ester <=> Glutaryl-[acp] methyl ester. Enoylglutaryl-[acp] methyl ester + NADPH + H+ <=> Glutaryl-[acp] methyl ester + NADP+ (R10118, EC 1.3.1.10). Catalysed by enoyl-[acyl-carrier protein] reductase I: A8C75_14425.
6) Glutaryl-[acp] methyl ester <=> 3-Ketopimeloyl-[acp] methyl ester. Glutaryl-[acp] methyl ester + Malonyl-[acyl-carrier protein] <=> 3-Ketopimeloyl-[acp] methyl ester + CO2 + Acyl-carrier protein (R10119, EC 2.3.1.179, 2.3.1.41). Catalysed by 3-oxoacyl-[acyl-carrier-protein] synthase I: A8C75_21090; 3-oxoacyl-[acyl-carrier-protein] synthase II: A8C75_09350.
7) 3-Ketopimeloyl-[acp] methyl ester <=> 3-Hydroxypimeloyl-[acp] methyl ester. 3-Ketopimeloyl-[acp] methyl ester + NADPH + H+ <=> 3-Hydroxypimeloyl-[acp] methyl ester + NADP+ (R10120, EC 1.1.1.100). Catalysed by 3-oxoacyl-[acyl-carrier protein] reductase: A8C75_02210, A8C75_02245, fabG, A8C75_15820, A8C75_19390.
8) 3-Hydroxypimeloyl-[acp] methyl ester <=> Enoylpimeloyl-[acp] methyl ester. 3-Hydroxypimeloyl-[acp] methyl ester <=> Enoylpimeloyl-[acp] methyl ester + H2O (R10121, EC 4.2.1.59). Catalysed by 3-hydroxyacyl-[acyl-carrier-protein] dehydratase: A8C75_02940.
9) Enoylpimeloyl-[acp] methyl ester <=> Pimeloyl-[acyl-carrier protein] methyl ester. Enoylpimeloyl-[acp] methyl ester + NADPH + H+ <=> Pimeloyl-[acyl-carrier protein] methyl ester + NADP+ (R10122, EC 1.3.1.10). Catalysed by enoyl-[acyl-carrier protein] reductase I: A8C75_14425.
10) Pimeloyl-[acyl-carrier protein] methyl ester <=> Pimeloyl-[acyl-carrier protein]. Pimeloyl-[acyl-carrier protein] methyl ester + H2O <=> Pimeloyl-[acyl-carrier protein] + Methanol (R09725, EC 3.1.1.85). Catalysed by pimeloyl-[acyl-carrier protein] methyl ester esterase: A8C75_04750.

Methylcitrate cycle (module M00982, complete in this genome):
1) Oxaloacetate + Propanoyl-CoA <=> 2-Methylcitrate. 2-Methylcitrate + CoA <=> Propanoyl-CoA + Oxaloacetate + H2O (R00931, EC 2.3.3.5). Catalysed by 2-methylcitrate synthase: A8C75_09230.
2) 2-Methylcitrate <=> 2-Methyl-trans-aconitate. 2-Methylcitrate <=> 2-Methyl-trans-aconitate + H2O (R11263, EC 4.2.1.117). Catalysed by 2-methylcitrate dehydratase (2-methyl-trans-aconitate forming): A8C75_09235.
3) 2-Methyl-trans-aconitate <=> (Z)-But-2-ene-1,2,3-tricarboxylate (R11264, EC 5.3.3.-). Catalysed by 2-methylaconitate isomerase: A8C75_09240.
- Alternative to steps 2-3: 2-Methylcitrate <=> (Z)-But-2-ene-1,2,3-tricarboxylate. 2-Methylcitrate <=> (Z)-But-2-ene-1,2,3-tricarboxylate + H2O (R04424, EC 4.2.1.79). Catalysed by 2-methylcitrate dehydratase: A8C75_09245.
4) (Z)-But-2-ene-1,2,3-tricarboxylate <=> (2S,3R)-3-Hydroxybutane-1,2,3-tricarboxylate. (2S,3R)-3-Hydroxybutane-1,2,3-tricarboxylate <=> (Z)-But-2-ene-1,2,3-tricarboxylate + H2O (R04425, EC 4.2.1.99). Catalysed by aconitate hydratase 2 / 2-methylisocitrate dehydratase: A8C75_12715; aconitate hydratase A / 2-methylisocitrate dehydratase: A8C75_17240.
5) (2S,3R)-3-Hydroxybutane-1,2,3-tricarboxylate <=> Succinate. (2S,3R)-3-Hydroxybutane-1,2,3-tricarboxylate <=> Pyruvate + Succinate (R00409, EC 4.1.3.30). Catalysed by isocitrate/methylisocitrate lyase: A8C75_16070; methylisocitrate lyase: A8C75_09225.
6) Succinate <=> Fumarate. Reaction R02164 (A8C75_07500, A8C75_07505, A8C75_07490, A8C75_07495), as in step 8 of module M00009.
7) Fumarate <=> (S)-Malate. Reaction R01082 (A8C75_06050, aspA), as in step 9 of module M00009.
8) (S)-Malate <=> Oxaloacetate. Reaction R00342 (A8C75_07480, A8C75_09385), as in step 10 of module M00009. Alternatively: Reaction R00361 (A8C75_07165), as in step 10 of module M00009.

Riboflavin biosynthesis, plants and bacteria, GTP => riboflavin/FMN/FAD (module M00125, complete in this genome):
1) GTP <=> 2,5-Diamino-6-(5-phospho-D-ribosylamino)pyrimidin-4(3H)-one. GTP + 4 H2O <=> Formate + 2,5-Diamino-6-(5-phospho-D-ribosylamino)pyrimidin-4(3H)-one + 2 Orthophosphate (R00425, EC 3.5.4.25). Catalysed by GTP cyclohydrolase II: A8C75_02115; 3,4-dihydroxy 2-butanone 4-phosphate synthase / GTP cyclohydrolase II: A8C75_02070.
2) 2,5-Diamino-6-(5-phospho-D-ribosylamino)pyrimidin-4(3H)-one <=> 5-Amino-6-(5'-phosphoribosylamino)uracil. 2,5-Diamino-6-(5-phospho-D-ribosylamino)pyrimidin-4(3H)-one + H2O <=> 5-Amino-6-(5'-phosphoribosylamino)uracil + Ammonia (R03459, EC 3.5.4.26). Catalysed by diaminohydroxyphosphoribosylaminopyrimidine deaminase / 5-amino-6-(5-phosphoribosylamino)uracil reductase: A8C75_02060.
3) 5-Amino-6-(5'-phosphoribosylamino)uracil <=> 5-Amino-6-(5'-phospho-D-ribitylamino)uracil. 5-Amino-6-(5'-phospho-D-ribitylamino)uracil + NADP+ <=> 5-Amino-6-(5'-phosphoribosylamino)uracil + NADPH + H+ (R03458, EC 1.1.1.193). Catalysed by diaminohydroxyphosphoribosylaminopyrimidine deaminase / 5-amino-6-(5-phosphoribosylamino)uracil reductase: A8C75_02060.
4) 5-Amino-6-(5'-phospho-D-ribitylamino)uracil <=> 5-Amino-6-(1-D-ribitylamino)uracil. 5-Amino-6-(5'-phospho-D-ribitylamino)uracil + H2O <=> 5-Amino-6-(1-D-ribitylamino)uracil + Orthophosphate (R07280, EC 3.1.3.104). Catalysed by FMN hydrolase / 5-amino-6-(5-phospho-D-ribitylamino)uracil phosphatase: A8C75_01360.
5) New starting compound: D-Ribulose 5-phosphate <=> L-3,4-Dihydroxybutan-2-one 4-phosphate. D-Ribulose 5-phosphate <=> L-3,4-Dihydroxybutan-2-one 4-phosphate + Formate (R07281, EC 4.1.99.12). Catalysed by 3,4-dihydroxy 2-butanone 4-phosphate synthase / GTP cyclohydrolase II: A8C75_02070.
6) 5-Amino-6-(1-D-ribitylamino)uracil + L-3,4-Dihydroxybutan-2-one 4-phosphate <=> 6,7-Dimethyl-8-(D-ribityl)lumazine. 5-Amino-6-(1-D-ribitylamino)uracil + L-3,4-Dihydroxybutan-2-one 4-phosphate <=> 6,7-Dimethyl-8-(D-ribityl)lumazine + 2 H2O + Orthophosphate (R04457, EC 2.5.1.78). Catalysed by 6,7-dimethyl-8-ribityllumazine synthase: A8C75_02075, A8C75_19735.
7) 6,7-Dimethyl-8-(D-ribityl)lumazine <=> Riboflavin. 2 6,7-Dimethyl-8-(D-ribityl)lumazine <=> Riboflavin + 5-Amino-6-(1-D-ribitylamino)uracil (R00066, EC 2.5.1.9). Catalysed by riboflavin synthase: A8C75_02065, A8C75_07445.
8) Riboflavin <=> FMN. ATP + Riboflavin <=> ADP + FMN (R00549, EC 2.7.1.26). Catalysed by riboflavin kinase / FMN adenylyltransferase: A8C75_21045.
9) FMN <=> FAD. ATP + FMN <=> Diphosphate + FAD (R00161, EC 2.7.7.2). Catalysed by riboflavin kinase / FMN adenylyltransferase: A8C75_21045.

Histidine biosynthesis, PRPP => histidine (module M00026, complete in this genome):
1) 5-Phospho-alpha-D-ribose 1-diphosphate <=> 1-(5-Phospho-D-ribosyl)-ATP. 1-(5-Phospho-D-ribosyl)-ATP + Diphosphate <=> ATP + 5-Phospho-alpha-D-ribose 1-diphosphate (R01071, EC 2.4.2.17). Catalysed by ATP phosphoribosyltransferase: A8C75_05850; ATP phosphoribosyltransferase regulatory subunit: A8C75_17460.
2) 1-(5-Phospho-D-ribosyl)-ATP <=> Phosphoribosyl-AMP. 1-(5-Phospho-D-ribosyl)-ATP + H2O <=> Phosphoribosyl-AMP + Diphosphate (R04035, EC 3.6.1.31). Catalysed by phosphoribosyl-ATP pyrophosphohydrolase: A8C75_22365.
3) Phosphoribosyl-AMP <=> 5-(5-Phospho-D-ribosylaminoformimino)-1-(5-phosphoribosyl)-imidazole-4-carboxamide. Phosphoribosyl-AMP + H2O <=> 5-(5-Phospho-D-ribosylaminoformimino)-1-(5-phosphoribosyl)-imidazole-4-carboxamide (R04037, EC 3.5.4.19). Catalysed by phosphoribosyl-AMP cyclohydrolase: hisI (A8C75_22370).
4) 5-(5-Phospho-D-ribosylaminoformimino)-1-(5-phosphoribosyl)-imidazole-4-carboxamide <=> N-(5'-Phospho-D-1'-ribulosylformimino)-5-amino-1-(5''-phospho-D-ribosyl)-4-imidazolecarboxamide (R04640, EC 5.3.1.16). Catalysed by phosphoribosylformimino-5-aminoimidazole carboxamide ribotide isomerase: A8C75_00725.
5) N-(5'-Phospho-D-1'-ribulosylformimino)-5-amino-1-(5''-phospho-D-ribosyl)-4-imidazolecarboxamide <=> D-erythro-1-(Imidazol-4-yl)glycerol 3-phosphate. N-(5'-Phospho-D-1'-ribulosylformimino)-5-amino-1-(5''-phospho-D-ribosyl)-4-imidazolecarboxamide + L-Glutamine <=> D-erythro-1-(Imidazol-4-yl)glycerol 3-phosphate + 1-(5'-Phosphoribosyl)-5-amino-4-imidazolecarboxamide + L-Glutamate (R04558, EC 4.3.2.10). Catalysed by imidazole glycerol-phosphate synthase subunit HisF: A8C75_00720; imidazole glycerol-phosphate synthase subunit HisH: A8C75_00730.
6) D-erythro-1-(Imidazol-4-yl)glycerol 3-phosphate <=> 3-(Imidazol-4-yl)-2-oxopropyl phosphate. D-erythro-1-(Imidazol-4-yl)glycerol 3-phosphate <=> 3-(Imidazol-4-yl)-2-oxopropyl phosphate + H2O (R03457, EC 4.2.1.19). Catalysed by imidazoleglycerol-phosphate dehydratase: A8C75_00735.
7) 3-(Imidazol-4-yl)-2-oxopropyl phosphate <=> L-Histidinol phosphate. L-Histidinol phosphate + 2-Oxoglutarate <=> 3-(Imidazol-4-yl)-2-oxopropyl phosphate + L-Glutamate (R03243, EC 2.6.1.9). Catalysed by histidinol-phosphate aminotransferase: A8C75_05010, A8C75_07605.
8) L-Histidinol phosphate <=> L-Histidinol. Reaction R03013. No gene is listed for this step.
9) L-Histidinol <=> L-Histidinal. L-Histidinol + NAD+ <=> L-Histidinal + NADH + H+ (R03012, EC 1.1.1.23). Catalysed by histidinol dehydrogenase: A8C75_05855.
10) L-Histidinal <=> L-Histidine. L-Histidinal + H2O + NAD+ <=> L-Histidine + NADH + H+ (R01163, EC 1.1.1.23). Catalysed by histidinol dehydrogenase: A8C75_05855.

Leucine degradation, leucine => acetoacetate + acetyl-CoA (module M00036, complete in this genome):
1) L-Leucine <=> 4-Methyl-2-oxopentanoate. L-Leucine + 2-Oxoglutarate <=> 4-Methyl-2-oxopentanoate + L-Glutamate (R01090, EC 2.6.1.42). Catalysed by branched-chain amino acid aminotransferase: A8C75_01220.
2) 4-Methyl-2-oxopentanoate + Enzyme N6-(lipoyl)lysine => [Dihydrolipoyllysine-residue (2-methylpropanoyl)transferase] S-(3-methylbutanoyl)dihydrolipoyllysine. 4-Methyl-2-oxopentanoate + Thiamin diphosphate <=> 3-Methyl-1-hydroxybutyl-ThPP + CO2 (R07601, EC 1.2.4.4). Catalysed by 2-oxoisovalerate dehydrogenase E1 component subunit alpha: A8C75_21305; 2-oxoisovalerate dehydrogenase E1 component subunit beta: A8C75_21300; 2-oxoisovalerate dehydrogenase E1 component: A8C75_11550. Then: 3-Methyl-1-hydroxybutyl-ThPP + Enzyme N6-(lipoyl)lysine <=> [Dihydrolipoyllysine-residue (2-methylpropanoyl)transferase] S-(3-methylbutanoyl)dihydrolipoyllysine + Thiamin diphosphate (R07602, EC 1.2.4.4). Catalysed by 2-oxoisovalerate dehydrogenase E1 component subunit alpha: A8C75_21305; 2-oxoisovalerate dehydrogenase E1 component subunit beta: A8C75_21300; 2-oxoisovalerate dehydrogenase E1 component: A8C75_11550.
3) [Dihydrolipoyllysine-residue (2-methylpropanoyl)transferase] S-(3-methylbutanoyl)dihydrolipoyllysine <=> 3-Methylbutanoyl-CoA + Enzyme N6-(dihydrolipoyl)lysine. 3-Methylbutanoyl-CoA + Enzyme N6-(dihydrolipoyl)lysine <=> CoA + [Dihydrolipoyllysine-residue (2-methylpropanoyl)transferase] S-(3-methylbutanoyl)dihydrolipoyllysine (R04097, EC 2.3.1.168). Catalysed by 2-oxoisovalerate dehydrogenase E2 component (dihydrolipoyl transacylase): A8C75_21295.
4) Enzyme N6-(dihydrolipoyl)lysine <=> Enzyme N6-(lipoyl)lysine. Reaction R07618 (A8C75_07520), as in step 6 of module M00009.
5) From the product of step 3: 3-Methylbutanoyl-CoA <=> 3-Methylcrotonyl-CoA. 3-Methylbutanoyl-CoA + FAD <=> 3-Methylcrotonyl-CoA + FADH2 (R04095, EC 1.3.8.4, 1.3.8.7). Catalysed by acyl-CoA dehydrogenase: A8C75_19235; isovaleryl-CoA dehydrogenase: A8C75_10345.
6) 3-Methylcrotonyl-CoA <=> 3-Methylglutaconyl-CoA. ATP + 3-Methylcrotonyl-CoA + HCO3- <=> ADP + Orthophosphate + 3-Methylglutaconyl-CoA (R04138, EC 6.4.1.4). Catalysed by 3-methylcrotonyl-CoA carboxylase alpha subunit: A8C75_10330; 3-methylcrotonyl-CoA carboxylase beta subunit: A8C75_10340.
7) 3-Methylglutaconyl-CoA <=> (S)-3-Hydroxy-3-methylglutaryl-CoA. (S)-3-Hydroxy-3-methylglutaryl-CoA <=> 3-Methylglutaconyl-CoA + H2O (R02085, EC 4.2.1.18). Catalysed by methylglutaconyl-CoA hydratase: A8C75_10335.
8) (S)-3-Hydroxy-3-methylglutaryl-CoA <=> Acetoacetate. (S)-3-Hydroxy-3-methylglutaryl-CoA <=> Acetyl-CoA + Acetoacetate (R01360, EC 4.1.3.4). Catalysed by hydroxymethylglutaryl-CoA lyase: A8C75_10325, A8C75_12355.

Ubiquinone biosynthesis, prokaryotes, chorismate (+ polyprenyl-PP) => ubiquinol (module M00117, complete in this genome):
1) Chorismate <=> 4-Hydroxybenzoate. 4-Hydroxybenzoate + Pyruvate <=> Chorismate (R01302, EC 4.1.3.40). Catalysed by chorismate lyase: A8C75_22455.
2) 4-Hydroxybenzoate + all-trans-Polyprenyl diphosphate <=> 4-Hydroxy-3-polyprenylbenzoate. all-trans-Polyprenyl diphosphate + 4-Hydroxybenzoate <=> 4-Hydroxy-3-polyprenylbenzoate + Diphosphate (R05000, EC 2.5.1.39). Catalysed by 4-hydroxybenzoate polyprenyltransferase: A8C75_22460.
3) 4-Hydroxy-3-polyprenylbenzoate <=> 2-Polyprenylphenol. 2-Polyprenylphenol + CO2 <=> 4-Hydroxy-3-polyprenylbenzoate (R04985, EC 4.1.1.98). Catalysed by 4-hydroxy-3-polyprenylbenzoate decarboxylase: A8C75_21700; flavin prenyltransferase: A8C75_05565.
